Path2Models BMID000000142010: Steroid degradation
Organism: Rhizobium etli (strain CIAT 652)
8 reactions and 1 gene.
The model assigns no subsystems; reactions are grouped by the KEGG pathway of their KEGG reaction, so a group may be only a fragment of its pathway. Arrows are two-way because the pipeline did not curate directions.

1. 3-Oxo-5alpha-steroid:(acceptor) delta4-oxidoreductase, EC 1.3.99.5
   5alpha-androstane-3,17-dione + an oxidized electron acceptor <-> androstenedione + AH2  (intracellular)

2. androstenedione:acceptor Delta1-oxidoreductase, EC 1.3.99.4
   androstenedione + an oxidized electron acceptor <-> AH2 + androsta-1,4-diene-3,17-dione  (intracellular)

3. androsta-1,4-diene-3,17-dione,NADH:oxygen oxidoreductase (9alpha-hydroxylating), EC 1.14.13.142
   H2O + 9alpha-hydroxyandrosta-1,4-diene-3,17-dione + NAD(+) <-> H(+) + NADH(2-) + androsta-1,4-diene-3,17-dione + dioxygen  (intracellular)

4. 3,4-Dihydroxy-9,10-secoandrosta-1,3,5(10)-triene-9,17-dione:oxygen 4,5-oxidoreductase (decyclizing), EC 1.13.11.25
   H(+) + 3-Hydroxy-5,9,17-trioxo-4,5:9,10-disecoandrosta-1(10),2-dien-4-oate <-> 3,4-dihydroxy-9,10-secoandrosta-1,3,5(10)-triene-9,17-dione + dioxygen  (intracellular)

5. 3-hydroxy-9,10-secoandrosta-1,3,5(10)-triene-9,17-dione,FMNH2:oxygen oxidoreductase, EC 1.14.14.12
   H(+) + H2O + 3,4-dihydroxy-9,10-secoandrosta-1,3,5(10)-triene-9,17-dione + flavin mononucleotide <-> FMNH2 + dioxygen + 3-hydroxy-9,10-secoandrosta-1,3,5(10)-triene-9,17-dione  (intracellular)

6. R09885
   3-hydroxy-9,10-secoandrosta-1,3,5(10)-triene-9,17-dione <-> 9alpha-hydroxyandrosta-1,4-diene-3,17-dione  (intracellular)

7. Testosterone:NADP+ 17-oxidoreductase, EC 1.1.1.239, 1.1.1.51, 1.1.1.62, 1.1.1.63, 1.1.1.64
   H(+) + androstenedione + NADPH <-> testosterone + NADP(+)  (intracellular)
   Genes: MetaCyc_GH4T_5349_MONOMER

8. 4,5:9,10-diseco-3-hydroxy-5,9,17-trioxoandrosta-1(10),2-diene-4-oate hydrolase ( (2Z,4Z)-2-hydroxyhexa-2,4-dienoate-forming), EC 3.7.1.17
   H2O + 3-Hydroxy-5,9,17-trioxo-4,5:9,10-disecoandrosta-1(10),2-dien-4-oate <-> H(+) + 2-Hydroxy-cis-hex-2,4-dienoate + 9,17-dioxo-1,2,3,4,10,19-hexanorandrostan-5-oate  (intracellular)